iAF1260_with_groups (cnapy-org/metabolic-pathway-maps): Glycolysis/Gluconeogenesis
Organism: Escherichia coli str. K-12 substr. MG1655
22 reactions and 32 genes.

1. Phosphoglycerate mutase (PGM), EC 5.4.2.1, 5.4.2.11, 5.4.2.12
   D-Glycerate 2-phosphate <=> 3-Phospho-D-glycerate  (cytosol)
   Genes: gpmM [b3612] or ytjC [b4395] or gpmA [b0755]

2. Phosphoglycerate kinase (PGK), EC 2.7.2.3
   ATP + 3-Phospho-D-glycerate <=> 3-Phospho-D-glyceroyl phosphate + ADP  (cytosol)
   Genes: pgk [b2926]

3. Glyceraldehyde-3-phosphate dehydrogenase (GAPD), EC 1.2.1.12, 1.2.1.59
   Phosphate + Glyceraldehyde 3-phosphate + NAD+ <=> 3-Phospho-D-glyceroyl phosphate + H+ + NADH  (cytosol)
   Genes: gapA [b1779]

4. Enolase (ENO), EC 4.2.1.11
   D-Glycerate 2-phosphate <=> H2O + Phosphoenolpyruvate  (cytosol)
   Genes: eno [b2779]

5. Pyruvate kinase (PYK), EC 2.7.1.40
   Phosphoenolpyruvate + H+ + ADP => Pyruvate + ATP  (cytosol)
   Genes: pykA [b1854] or pykF [b1676]

6. Pyruvate dehydrogenase (PDH), EC 1.2.1, 1.2.1.51, 1.2.4.1
   Pyruvate + NAD+ + CoA => Acetyl-CoA + CO2 + NADH  (cytosol)
   Genes: lpd [b0116] and aceE [b0114] and aceF [b0115]

7. Phosphoenolpyruvate synthase (PPS), EC 2.7.9.2
   Pyruvate + H2O + ATP => Phosphate + Phosphoenolpyruvate + 2 H+ + AMP  (cytosol)
   Genes: ppsA [b1702]

8. Glucose-1-phosphatase (G1PPpp), EC 3.1.3.10
   H2O + D-Glucose 1-phosphate => D-Glucose + Phosphate  (periplasm)
   Genes: agp [b1002]

9. Fructose 6-phosphate aldolase (F6PA), EC 4.1.2
   D-Fructose 6-phosphate <=> Dihydroxyacetone + Glyceraldehyde 3-phosphate  (cytosol)
   Genes: fsaA [b0825] or fsaB [b3946]

10. Triose-phosphate isomerase (TPI), EC 5.3.1.1
   Dihydroxyacetone phosphate <=> Glyceraldehyde 3-phosphate  (cytosol)
   Genes: tpiA [b3919]

11. Fructose-bisphosphate aldolase (FBA), EC 4.1.2.13
   D-Fructose 1,6-bisphosphate <=> Glyceraldehyde 3-phosphate + Dihydroxyacetone phosphate  (cytosol)
   Genes: fbaB [b2097] or ydjI [b1773] or fbaA [b2925]

12. Glucose-6-phosphate isomerase (PGI), EC 5.3.1.9
   D-Glucose 6-phosphate <=> D-Fructose 6-phosphate  (cytosol)
   Genes: pgi [b4025]

13. Phosphofructokinase (PFK), EC 2.7.1.11
   ATP + D-Fructose 6-phosphate => ADP + H+ + D-Fructose 1,6-bisphosphate  (cytosol)
   Genes: pfkA [b3916] or pfkB [b1723]

14. Fructose-bisphosphatase (FBP), EC 3.1.3.11
   H2O + D-Fructose 1,6-bisphosphate => Phosphate + D-Fructose 6-phosphate  (cytosol)
   Genes: glpX [b3925] or fbp [b4232]

15. Glucose-6-phosphate phosphatase (G6PP), EC 3.1.3.58, 3.1.3.9
   D-Glucose 6-phosphate + H2O => D-Glucose + Phosphate  (cytosol)
   Genes: ybiV [b0822]

16. Hexokinase (D-glucose:ATP) (HEX1), EC 2.7.1.1, 2.7.1.2
   D-Glucose + ATP => D-Glucose 6-phosphate + ADP + H+  (cytosol)
   Genes: glk [b2388]

17. Glycogen phosphorylase (GLCP)
   Glycogen + Phosphate => D-Glucose 1-phosphate  (cytosol)
   Genes: glgP [b3428] or malP [b3417]

18. Glucose-1-phosphate adenylyltransferase (GLGC), EC 2.7.7.27
   H+ + ATP + D-Glucose 1-phosphate => Diphosphate + ADPglucose  (cytosol)
   Genes: glgC [b3430]

19. Glycogen synthase (ADPGlc) (GLCS1), EC 2.4.1.21
   ADPglucose => Glycogen + H+ + ADP  (cytosol)
   Genes: glgA [b3429]

20. 1,4-alpha-glucan branching enzyme (glycogen -> bglycogen) (GLBRAN2), EC 2.4.1.18
   Glycogen => Branching glycogen  (cytosol)
   Genes: glgB [b3432]

21. Glycogen phosphorylase (GLCP2), EC 2.4.1.1
   Phosphate + Branching glycogen => D-Glucose 1-phosphate  (cytosol)
   Genes: glgP [b3428] or malP [b3417]

22. Glycogen debranching enzyme (bglycogen -> glycogen) (GLDBRAN2), EC 2.4.1.18
   Branching glycogen => Glycogen  (cytosol)
   Genes: glgX [b3431]

Genes: fsaA, fsaB, tpiA, gpmM, ytjC, gpmA, pgi, ybiV, lpd, aceE, aceF, pfkA, pfkB, gapA, glgP, malP, glpX, fbp, fbaB, ydjI, fbaA, eno, glgC, agp, glk, pykA, pykF, ppsA, glgX, glgA, glgB, pgk